One subsystem of AGORA 1.03 Streptococcus uberis 0140J, a genome-scale metabolic model of Streptococcus uberis 0140J: 4 reactions and 3 genes.

reaction | equation | compartment | EC | gene rule | PMID
L-Glutamate 5-Semialdehyde Dehydratase (Spontaneous) | L-Glutamate 5-semialdehyde -> 1-Pyrroline-5-carboxylate + H2O + H+ | cytosol | - | unknown gene | -
ornithine carbamoyltransferase | Carbamoyl phosphate + Ornithine <-> L-citrulline + H+ + phosphate | cytosol | 2.1.3.3 | g.405.peg.255 | -
Ornithine Decarboxylase | H+ + Ornithine -> CO2 + Putrescine | cytosol | 4.1.1.17 | g.405.peg.1309 | -
Spermidine Synthase | S-Adenosylmethioninamine + Putrescine -> 5-Methylthioadenosine + H+ + Spermidine | cytosol | 2.5.1.16 | g.405.peg.337 | -

Subsystem: Urea cycle